One subsystem of C_beijerinckii_791 (DriesClose/Validation-PaRMMoSaHN), a genome-scale metabolic model of an organism or community that the file does not name: 21 reactions and 4 genes.

- ATP + 2'-Deoxy-5-hydroxymethylcytidine-5'-diphosphate ⇌ ADP + 2'-Deoxy-5-hydroxymethylcytidine-5'-triphosphate in the cytosol. ATP:2'-deoxy-5-hydroxymethylcytidine-5'-diphosphate phosphotransferase (EC 2.7.4.6), encoded by HFBJIN_21775.
- ATP + UDP ⇌ ADP + UTP in the cytosol. ATP:UDP phosphotransferase (EC 2.7.4.6), encoded by HFBJIN_21775.
- H+ + Formate + UTP → H2O + CO2 + dUTP in the cytosol. Anaerobic Uridine desoxribonucleotide-triphosphate reductase (EC 1.1.98.6), encoded by HFBJIN_00385.
- ATP + dUDP ⇌ ADP + dUTP in the cytosol. ATP:dUDP phosphotransferase (EC 2.7.4.6), encoded by HFBJIN_21775.
- ATP + GDP ⇌ ADP + GTP in the cytosol. ATP:GDP phosphotransferase (EC 2.7.4.6), encoded by HFBJIN_21775.
- ATP + NDP ⇌ ADP + NTP in the cytosol. ATP:nucleoside-diphosphate phosphotransferase (EC 2.7.4.6), encoded by HFBJIN_21775.
- ATP + CDP ⇌ ADP + CTP in the cytosol. ATP:CDP phosphotransferase (EC 2.7.4.6), encoded by HFBJIN_21775.
- H+ + Formate + CTP → H2O + CO2 + dCTP in the cytosol. Anaerobic Cytosine desoxribonucleotide-triphosphate reductase (EC 1.1.98.6), encoded by HFBJIN_00385.
- ATP + dCDP ⇌ ADP + dCTP in the cytosol. ATP:dCDP phosphotransferase (EC 2.7.4.6), encoded by HFBJIN_21775.
- ATP + IDP ⇌ ADP + ITP in the cytosol. ATP:IDP phosphotransferase (EC 2.7.4.6), encoded by HFBJIN_21775.
- ATP + dTDP ⇌ ADP + TTP in the cytosol. ATP:dTDP phosphotransferase (EC 2.7.4.6), encoded by HFBJIN_21775.
- ATP + dIDP ⇌ ADP + dITP in the cytosol. ATP:dIDP phosphotransferase (EC 2.7.4.6), encoded by HFBJIN_21775.
- H+ + ATP + Formate → H2O + CO2 + dATP in the cytosol. Anaerobic Adenosine desoxribonucleotide-triphosphate reductase (EC 1.1.98.6), encoded by HFBJIN_00385.
- ATP + dADP ⇌ ADP + dATP in the cytosol. ATP:dADP phosphotransferase (EC 2.7.4.6), encoded by HFBJIN_21775.
- H+ + Formate + GTP → H2O + CO2 + dGTP in the cytosol. Anaerobic Guanine desoxribonucleotide-triphosphate reductase (EC 1.1.98.6), encoded by HFBJIN_00385.
- ATP + dGDP ⇌ ADP + dGTP in the cytosol. ATP:dGDP phosphotransferase (EC 2.7.4.6), encoded by HFBJIN_21775.
- ADP + trdrd → H2O + dADP + trdox in the cytosol. 2'-Deoxyadenosine 5'-diphosphate:oxidized-thioredoxin 2'-oxidoreductase (EC 1.17.4.1), encoded by HFBJIN_01145 and HFBJIN_01150.
- H2O + trdox + 2'-Deoxyribonucleoside diphosphate ⇌ trdrd + Ribonucleoside diphosphate in the cytosol. 2'-Deoxyribonucleoside diphosphate:oxidized-thioredoxin 2'-oxidoreductase (EC 1.17.4.1), encoded by HFBJIN_01145 and HFBJIN_01150.
- GDP + trdrd → H2O + dGDP + trdox in the cytosol. 2'-Deoxyguanosine 5'-diphosphate:oxidized-thioredoxin 2'-oxidoreductase (EC 1.17.4.1), encoded by HFBJIN_01145 and HFBJIN_01150.
- UDP + trdrd → H2O + dUDP + trdox in the cytosol. 2'-Deoxyuridine 5'-diphosphate:oxidized-thioredoxin 2'-oxidoreductase (EC 1.17.4.1), encoded by HFBJIN_01145 and HFBJIN_01150.
- CDP + trdrd → H2O + dCDP + trdox in the cytosol. 2'-Deoxycytidine diphosphate:oxidized-thioredoxin 2'-oxidoreductase (EC 1.17.4.1), encoded by HFBJIN_01145 and HFBJIN_01150.

Subsystem: adenosine deoxyribonucleotides de novo biosynthesis II